One subsystem of 29522.32 (emmamglass/ProbioticsAndWomensHealth), a genome-scale metabolic model of Brachyspira aalborgi: 14 reactions and 12 genes.
The model file names no subsystems; reactions are grouped by the subsystem or pathway that their identifiers have in BiGG, VMH, KEGG or MetaCyc, so a group may be only a fragment of its pathway.
Identifiers like sdz:Asd1617_00381 are KEGG genes, often of other species, which seem to stand in for this genome's matching genes.

- Pantoate + NADP ⇌ 2-Dehydropantoate + NADPH + H+ in the cytosol. (R)-Pantoate:NADP+ 2-oxidoreductase (EC 1.1.1.169), encoded by sdz:Asd1617_00381.
- 2 Pyruvate + H+ → ALCTT + CO2 in the cytosol. Acetolactate Synthase (EC 2.2.1.6), encoded by bip:Bint_1447 or bip:Bint_2079 or bpj:B2904_orf1487.
- NADPH + H+ + ALCTT ⇌ NADP + 2,3-Dihydroxy-isovalerate in the cytosol. 2,3-Dihydroxy-3-Methylbutanoate:Nadp+ Oxidoreductase (Isomerizing) (EC 1.1.1.86), encoded by bhy:BHWA1_01045.
- 2,3-Dihydroxy-isovalerate → H2O + 3-Methyl-2-oxobutanoate in the cytosol. 2,3-Dihydroxy-3-methylbutanoate hydro-lyase (EC 4.2.1.9), encoded by brm:Bmur_0052.
- apo-ACP + CoA ⇌ Adenosine 3-5-bisphosphate + ACP in the cytosol. CoA:apo-[acyl-carrier-protein] pantetheinephosphotransferase (EC 2.7.8.-, 2.7.8.7), encoded by bpj:B2904_orf2161.
- Pantetheine + ATP ⇌ Phosphopantetheine + ADP + H+ in the cytosol. ATP:pantothenate 4'-phosphotransferase (EC 2.7.1.33, 2.7.1.34), encoded by bpo:BP951000_0806.
- Dephospho-CoA + H2O ⇌ Phosphopantetheine + AMP + 2 H+ in the cytosol. Dephospho-CoA nucleotidohydrolase (EC 3.6.1.9), encoded by hpr:PARA_03980.
- ATP + Phosphopantetheine → PPi + Dephospho-CoA in the cytosol. Pantetheine-Phosphate Adenylyltransferase (EC 2.7.7.3), encoded by bpo:BP951000_1722.
- ATP + Dephospho-CoA → ADP + CoA + H+ in the cytosol. Dephospho-Coa Kinase (EC 2.7.1.24), encoded by brm:Bmur_2448.
- N-Pantothenoylcysteine + ATP ⇌ ADP + H+ + (R)-4'-Phosphopantothenoyl-L-cysteine in the cytosol. ATP:pantothenate 4'-phosphotransferase (EC 2.7.1.33), encoded by bpo:BP951000_0806.
- (R)-4'-Phosphopantothenoyl-L-cysteine + H+ → CO2 + Phosphopantetheine in the cytosol. N-[(R)-4'-Phosphopantothenoyl]-L-cysteine carboxy-lyase (EC 4.1.1.36), encoded by bpo:BP951000_1708.
- PAN [extracellular] + H2O [cytosol] + ATP [cytosol] → ADP [cytosol] + Phosphate [cytosol] + H+ [cytosol] + PAN [cytosol]. ATP:pantothenate 4-phosphotransferase, no gene assigned.
- PAN + ATP ⇌ ADP + H+ + 4-phosphopantothenate in the cytosol. ATP:pantothenate 4'-phosphotransferase (EC 2.7.1.33), encoded by bpo:BP951000_0806.
- 4-phosphopantothenate + CTP + L-Cysteine → PPi + CMP + 2 H+ + (R)-4'-Phosphopantothenoyl-L-cysteine in the cytosol. (R)-4'-Phosphopantothenate:L-Cysteine Ligase (EC 6.3.2.5), encoded by bpo:BP951000_1708.

Subsystem: Pantothenate and CoA biosynthesis